Fatty Acid Degradation in an organism or community that the file does not name
Subsystem of SRR9205971.asm1 (Gibbons-Lab/2021_microbiome_course_data), a genome-scale metabolic model of an organism or community that the file does not name. It holds 5 reactions and 6 genes.
The model file names no subsystems; reactions are grouped by the subsystem or pathway that their identifiers have in BiGG, VMH, KEGG or MetaCyc, so a group may be only a fragment of its pathway.

- Crotonoyl-CoA + H+ + NADH -> Butanoyl-CoA + NAD+ in the cytosol. Acyl-CoA dehydrogenase (butanoyl-CoA) (EC 1.3.1.44, 1.3.1.9, 1.3.99.2), encoded by k141_65_49. KEGG R01171; MetaNetX MNXR95305.
- H+ + Trans-Hex-2-enoyl-CoA + NADH <-> Hexanoyl-CoA (n-C6:0CoA) + NAD+ in the cytosol. Acyl-CoA dehydrogenase (hexanoyl-CoA) (EC 1.3.1.44), encoded by k141_65_49. MetaNetX MNXR95308.
- NAD+ + Octanoyl-CoA (n-C8:0CoA) <-> H+ + NADH + Trans-Oct-2-enoyl-CoA in the cytosol. Acyl-CoA dehydrogenase (octanoyl-CoA) (EC 1.3.99.3), encoded by k141_65_49. MetaNetX MNXR95310.
- ATP + CoA + Tetradecanoate (n-C14:0) -> AMP + Diphosphate + Tetradecanoyl-CoA (n-C14:0CoA) in the cytosol. Fatty acid  CoA ligase  tetradecanoate, encoded by k141_16_28 or k141_1_140 or k141_56_32 or k141_64_73 or k141_74_41. MetaNetX MNXR99145.
- NAD+ + Tetradecanoyl-CoA (n-C14:0CoA) <-> H+ + NADH + Trans-Tetradec-2-enoyl-CoA in the cytosol. Acyl-CoA dehydrogenase (tetradecanoyl-CoA) (EC 1.3.99.3), encoded by k141_65_49. MetaNetX MNXR95315.